One subsystem of Streptococcus gordonii str. Challis substr. CH1 (cgj-tang/MAMBO_MCMC_run), a genome-scale metabolic model of Streptococcus gordonii str. Challis substr. CH1: 15 reactions and 2 genes.
The model file names no subsystems; reactions are grouped by the subsystem or pathway that their identifiers have in BiGG, VMH, KEGG or MetaCyc, so a group may be only a fragment of its pathway.

1. Hydrolysis of L-alanyl-L-aspartate, EC 3.4.11.23
   L-alanyl-L-aspartate + H2O <=> L-alanine + L-aspartate(1-)  (cytosol)
   Genes: g.1638.peg.410 or g.1638.peg.874

2. Hydrolysis of L-alanyl-L-glutamine, EC 3.4.11.23
   L-alanyl-L-glutamine + H2O <=> L-alanine + L-glutamine  (cytosol)
   Genes: g.1638.peg.410 or g.1638.peg.874

3. Hydrolysis of L-alanyl-L-glutamate, EC 3.4.11.23
   L-alanyl-L-glutamate + H2O <=> L-alanine + L-glutamate(1-)  (cytosol)
   Genes: g.1638.peg.410 or g.1638.peg.874

4. Hydrolysis of L-alanylglycine, EC 3.4.11.23
   L-alanylglycine + H2O <=> L-alanine + Glycine  (cytosol)
   Genes: g.1638.peg.410 or g.1638.peg.874

5. Hydrolysis of L-alanyl-L-histidine, EC 3.4.11.23
   L-alanyl-L-histidine + H2O <=> L-alanine + L-histidine  (cytosol)
   Genes: g.1638.peg.410 or g.1638.peg.874

6. Hydrolysis of L-alanyl-L-leucine, EC 3.4.11.23
   L-alanyl-L-leucine + H2O <=> L-alanine + L-leucine  (cytosol)
   Genes: g.1638.peg.410 or g.1638.peg.874

7. Hydrolysis of L-alanyl-L-threonine, EC 3.4.11.23
   L-alanyl-L-threonine + H2O <=> L-alanine + L-threonine  (cytosol)
   Genes: g.1638.peg.410 or g.1638.peg.874

8. Hydrolysis of L-methionyl-L-alanine, EC 3.4.11.23
   H2O + L-methionyl-L-alanine <=> L-alanine + L-methionine  (cytosol)
   Genes: g.1638.peg.410 or g.1638.peg.874

9. Hydrolysis of Glycyl-L-methionine, EC 3.4.11.23
   Glycyl-L-methionine + H2O <=> Glycine + L-methionine  (cytosol)
   Genes: g.1638.peg.410 or g.1638.peg.874

10. Hydrolysis of Glycyl-L-asparagine, EC 3.4.11.23
   Glycyl-L-asparagine + H2O <=> L-asparagine + Glycine  (cytosol)
   Genes: g.1638.peg.410 or g.1638.peg.874

11. Hydrolysis of Glycyl-L-aspartate, EC 3.4.11.23
   Glycyl-L-aspartate + H2O <=> L-aspartate(1-) + Glycine  (cytosol)
   Genes: g.1638.peg.410 or g.1638.peg.874

12. Hydrolysis of Glycyl-L-glutamine, EC 3.4.11.23
   Glycyl-L-glutamine + H2O <=> L-glutamine + Glycine  (cytosol)
   Genes: g.1638.peg.410 or g.1638.peg.874

13. Hydrolysis of Glycyl-L-glutamate, EC 3.4.11.23
   Glycyl-L-glutamate + H2O <=> L-glutamate(1-) + Glycine  (cytosol)
   Genes: g.1638.peg.410 or g.1638.peg.874

14. Hydrolysis of Glycyl-L-tyrosine, EC 3.4.11.23
   Glycyl-L-tyrosine + H2O <=> Glycine + L-tyrosine  (cytosol)
   Genes: g.1638.peg.410 or g.1638.peg.874

15. Gly-Cys aminopeptidase
   Gly-Cys + H2O => L-cysteine + Glycine  (cytosol)
   Genes: g.1638.peg.410 or g.1638.peg.874

Subsystem: Peptide metabolism